One subsystem of Prokaryote_Universal (emmamglass/reconstructor), a genome-scale metabolic model of an organism or community that the file does not name: 58 reactions.
The model file names no subsystems; reactions are grouped by the subsystem or pathway that their identifiers have in BiGG, VMH, KEGG or MetaCyc, so a group may be only a fragment of its pathway.

1. Dihydronicotinamide Adenine Dinucleotide-Coenzyme Q Reductase, EC 1.6.5.2, 1.6.5.3, 1.6.5.9
   NADH + H+ + Ubiquinone-8 -> NAD + Ubiquinol-8  (cytosol)

2. Fumarate Reductase Complex (I.E. Frd, Involved In Anaerobic Respiration, Repressed In Aerobic Respiration), EC 1.3.5.1, 1.3.99.1
   Succinate + Ubiquinone-8 -> Fumarate + Ubiquinol-8  (cytosol)

3. Fumarate Reductase Complex (I.E. Frd, Involved In Anaerobic Respiration, Repressed In Aerobic Respiration), EC 1.3.5.1
   Succinate + UQ <-> Fumarate + UQH2  (cytosol)

4. Fumarate Reductase Complex (I.E. Frd, Involved In Anaerobic Respiration, Repressed In Aerobic Respiration), EC 1.3.5.1
   Succinate + UQ <-> Fumarate + UQH2  (cytosol)

5. Fumarate Reductase Complex (I.E. Frd, Involved In Anaerobic Respiration, Repressed In Aerobic Respiration), EC 1.3.5.1
   Succinate + UQ <-> Fumarate + UQH2  (cytosol)

6. Fumarate Reductase Complex (I.E. Frd, Involved In Anaerobic Respiration, Repressed In Aerobic Respiration), EC 1.3.5.1
   Succinate + UQ <-> Fumarate + UQH2  (cytosol)

7. SUCCINATE-DEHYDROGENASE-UBIQUINONE-RXN, EC 1.3.5.1
   Succinate + UQ <-> Fumarate + UQH2  (cytosol)

8. SUCCINATE-DEHYDROGENASE-UBIQUINONE-RXN, EC 1.3.5.1
   Succinate + UQ <-> Fumarate + UQH2  (cytosol)

9. Ubiquinol-Cytochrome C Oxidoreductase, EC 1.10.2.2
   2 Cytochromes-C-Oxidized + UQH2 <-> 2 H+ + 2 A-REDUCED-TORY-PROTEIN + UQ  (cytosol)

10. Ubiquinol-Cytochrome C Oxidoreductase, EC 1.10.2.2
   2 Cytochromes-C-Oxidized + UQH2 <-> 2 H+ + 2 A-REDUCED-TORY-PROTEIN + UQ  (cytosol)

11. CYTOCHROME-C-OXIDASE-RXN, EC 1.9.3.1
   O2 + 4 H+ + 4 A-REDUCED-TORY-PROTEIN <-> 2 H2O + 4 Cytochromes-C-Oxidized  (cytosol)

12. CYTOCHROME-C-OXIDASE-RXN, EC 1.9.3.1
   O2 + 4 H+ + 4 A-REDUCED-TORY-PROTEIN <-> 2 H2O + 4 Cytochromes-C-Oxidized  (cytosol)

13. CYTOCHROME-C-OXIDASE-RXN, EC 1.9.3.1
   O2 + 4 H+ + 4 A-REDUCED-TORY-PROTEIN <-> 2 H2O + 4 Cytochromes-C-Oxidized  (cytosol)

14. 1.10.2.2-RXN
   2 Cytochromes-C-Oxidized + UQH2 <-> 2 H+ + 2 A-REDUCED-TORY-PROTEIN + UQ  (cytosol)

15. 1.10.2.2-RXN
   2 Cytochromes-C-Oxidized + UQH2 <-> 2 H+ + 2 A-REDUCED-TORY-PROTEIN + UQ  (cytosol)

16. 1.10.2.2-RXN
   2 Cytochromes-C-Oxidized + UQH2 <-> 2 H+ + 2 A-REDUCED-TORY-PROTEIN + UQ  (cytosol)

17. CYTOCHROME-C-OXIDASE-RXN, EC 1.9.3.1
   O2 + 4 H+ + 4 A-REDUCED-TORY-PROTEIN <-> 2 H2O + 4 Cytochromes-C-Oxidized  (cytosol)

18. CYTOCHROME-C-OXIDASE-RXN, EC 1.9.3.1
   O2 + 4 H+ + 4 A-REDUCED-TORY-PROTEIN <-> 2 H2O + 4 Cytochromes-C-Oxidized  (cytosol)

19. rxn44249_c, EC 1.9.3.1
   O2 [extracellular] + 8 H+ [extracellular] + 4 A-REDUCED-TORY-PROTEIN [extracellular] <-> 2 H2O [cytosol] + 4 H+ [cytosol] + 4 Cytochromes-C-Oxidized [cytosol]

20. Dihydronicotinamide Adenine Dinucleotide-Coenzyme Q Reductase, EC 1.6.5.-, 1.6.5.3, 1.6.5.9
   NADH + H+ + UQ <-> NAD + UQH2  (cytosol)

21. Dihydronicotinamide Adenine Dinucleotide-Coenzyme Q Reductase, EC 1.6.5.-, 1.6.5.3, 1.6.5.9
   NADH + H+ + UQ <-> NAD + UQH2  (cytosol)

22. Dihydronicotinamide Adenine Dinucleotide-Coenzyme Q Reductase, EC 1.6.5.-, 1.6.5.3, 1.6.5.9
   NADH + H+ + UQ <-> NAD + UQH2  (cytosol)

23. Dihydronicotinamide Adenine Dinucleotide-Coenzyme Q Reductase, EC 1.6.5.-, 1.6.5.3, 1.6.5.9
   NADH + H+ + UQ <-> NAD + UQH2  (cytosol)

24. Dihydronicotinamide Adenine Dinucleotide-Coenzyme Q Reductase, EC 1.6.5.-, 1.6.5.3, 1.6.5.9
   NADH + H+ + UQ <-> NAD + UQH2  (cytosol)

25. Complex I dehydrogenase, EC 1.6.5.3, 7.1.1.2
   NADH [cytosol] + 5 H+ [extracellular] + UQ [extracellular] <-> NAD [cytosol] + 4 H+ [cytosol] + UQH2 [cytosol]

26. Complex I dehydrogenase, EC 1.6.5.3, 7.1.1.2
   NADH [cytosol] + 5 H+ [extracellular] + UQ [extracellular] <-> NAD [cytosol] + 4 H+ [cytosol] + UQH2 [cytosol]

27. Nadh Dehydrogenase (Ubiquinone), EC 1.6.5.-, 1.6.5.3, 1.6.5.9
   NADH + H+ + UQ <-> NAD + UQH2  (cytosol)

28. Nadh Dehydrogenase (Ubiquinone), EC 1.6.5.-, 1.6.5.3, 1.6.5.9
   NADH + H+ + UQ <-> NAD + UQH2  (cytosol)

29. Complex I dehydrogenase, EC 1.6.5.3, 7.1.1.2
   NADH [cytosol] + 5 H+ [extracellular] + UQ [extracellular] <-> NAD [cytosol] + 4 H+ [cytosol] + UQH2 [cytosol]

30. Dihydronicotinamide Adenine Dinucleotide-Coenzyme Q Reductase, EC 1.6.5.2, 1.6.5.3, 1.6.5.9
   NADH + H+ + Ubiquinone-8 -> NAD + Ubiquinol-8  (cytosol)

31. Fumarate Reductase Complex (I.E. Frd, Involved In Anaerobic Respiration, Repressed In Aerobic Respiration), EC 1.3.5.1, 1.3.99.1
   Succinate + Ubiquinone-8 -> Fumarate + Ubiquinol-8  (cytosol)

32. Dihydronicotinamide Adenine Dinucleotide-Coenzyme Q Reductase, EC 1.6.5.2, 1.6.5.3
   NADH + H+ + Ubiquinone-9 -> NAD + 2,3-dimethoxy-5-methyl-6-[(2E,6E,10E,14E,18E,22E,26E,30E)-3,7,11,15,19,23,27,31,35-nonamethylhexatriaconta-2,6,10,14,18,22,26,30,34-nonaen-1-yl]benzene-1,4-diol  (cytosol)

33. Dihydronicotinamide Adenine Dinucleotide-Coenzyme Q Reductase, EC 1.6.5.2, 1.6.5.3
   NADH + H+ + Ubidecarenone -> NAD + 2-[(2E,6E,10E,14E,18E,22E,26E,30E,34E)-3,7,11,15,19,23,27,31,35,39-decamethyltetraconta-2,6,10,14,18,22,26,30,34,38-decaen-1-yl]-5,6-dimethoxy-3-methylbenzene-1,4-diol  (cytosol)

34. Dihydronicotinamide Adenine Dinucleotide-Coenzyme Q Reductase, EC 1.6.5.2, 1.6.5.3
   NADH + H+ + Ubiquinone-9 -> NAD + 2,3-dimethoxy-5-methyl-6-[(2E,6E,10E,14E,18E,22E,26E,30E)-3,7,11,15,19,23,27,31,35-nonamethylhexatriaconta-2,6,10,14,18,22,26,30,34-nonaen-1-yl]benzene-1,4-diol  (cytosol)

35. Dihydronicotinamide Adenine Dinucleotide-Coenzyme Q Reductase, EC 1.6.5.2, 1.6.5.3
   NADH + H+ + Ubidecarenone -> NAD + 2-[(2E,6E,10E,14E,18E,22E,26E,30E,34E)-3,7,11,15,19,23,27,31,35,39-decamethyltetraconta-2,6,10,14,18,22,26,30,34,38-decaen-1-yl]-5,6-dimethoxy-3-methylbenzene-1,4-diol  (cytosol)

36. Dihydronicotinamide Adenine Dinucleotide-Coenzyme Q Reductase, EC 1.6.5.2, 1.6.5.3, 1.6.5.9
   NADH + H+ + Ubiquinone-8 -> NAD + Ubiquinol-8  (cytosol)

37. Dihydronicotinamide Adenine Dinucleotide-Coenzyme Q Reductase, EC 1.6.5.2, 1.6.5.3
   NADH + H+ + Ubiquinone-9 -> NAD + 2,3-dimethoxy-5-methyl-6-[(2E,6E,10E,14E,18E,22E,26E,30E)-3,7,11,15,19,23,27,31,35-nonamethylhexatriaconta-2,6,10,14,18,22,26,30,34-nonaen-1-yl]benzene-1,4-diol  (cytosol)

38. Dihydronicotinamide Adenine Dinucleotide-Coenzyme Q Reductase, EC 1.6.5.2, 1.6.5.3
   NADH + H+ + Ubidecarenone -> NAD + 2-[(2E,6E,10E,14E,18E,22E,26E,30E,34E)-3,7,11,15,19,23,27,31,35,39-decamethyltetraconta-2,6,10,14,18,22,26,30,34,38-decaen-1-yl]-5,6-dimethoxy-3-methylbenzene-1,4-diol  (cytosol)

39. Quinone Reductase, EC 1.6.5.2, 1.6.5.3, 1.6.5.9
   NADH + H+ + Ubiquinone-8 -> NAD + Ubiquinol-8  (cytosol)

40. Quinone Reductase, EC 1.6.5.2, 1.6.5.3
   NADH + H+ + Ubiquinone-9 -> NAD + 2,3-dimethoxy-5-methyl-6-[(2E,6E,10E,14E,18E,22E,26E,30E)-3,7,11,15,19,23,27,31,35-nonamethylhexatriaconta-2,6,10,14,18,22,26,30,34-nonaen-1-yl]benzene-1,4-diol  (cytosol)

41. Quinone Reductase, EC 1.6.5.2, 1.6.5.3
   NADH + H+ + Ubidecarenone -> NAD + 2-[(2E,6E,10E,14E,18E,22E,26E,30E,34E)-3,7,11,15,19,23,27,31,35,39-decamethyltetraconta-2,6,10,14,18,22,26,30,34,38-decaen-1-yl]-5,6-dimethoxy-3-methylbenzene-1,4-diol  (cytosol)

42. Fumarate Reductase Complex (I.E. Frd, Involved In Anaerobic Respiration, Repressed In Aerobic Respiration), EC 1.3.5.1
   Succinate + Ubiquinone-9 -> Fumarate + 2,3-dimethoxy-5-methyl-6-[(2E,6E,10E,14E,18E,22E,26E,30E)-3,7,11,15,19,23,27,31,35-nonamethylhexatriaconta-2,6,10,14,18,22,26,30,34-nonaen-1-yl]benzene-1,4-diol  (cytosol)

43. Fumarate Reductase Complex (I.E. Frd, Involved In Anaerobic Respiration, Repressed In Aerobic Respiration), EC 1.3.5.1
   Succinate + Ubidecarenone -> Fumarate + 2-[(2E,6E,10E,14E,18E,22E,26E,30E,34E)-3,7,11,15,19,23,27,31,35,39-decamethyltetraconta-2,6,10,14,18,22,26,30,34,38-decaen-1-yl]-5,6-dimethoxy-3-methylbenzene-1,4-diol  (cytosol)

44. Fumarate Reductase Complex (I.E. Frd, Involved In Anaerobic Respiration, Repressed In Aerobic Respiration), EC 1.3.5.1
   Succinate + Ubiquinone-9 -> Fumarate + 2,3-dimethoxy-5-methyl-6-[(2E,6E,10E,14E,18E,22E,26E,30E)-3,7,11,15,19,23,27,31,35-nonamethylhexatriaconta-2,6,10,14,18,22,26,30,34-nonaen-1-yl]benzene-1,4-diol  (cytosol)

45. Fumarate Reductase Complex (I.E. Frd, Involved In Anaerobic Respiration, Repressed In Aerobic Respiration), EC 1.3.5.1
   Succinate + Ubidecarenone -> Fumarate + 2-[(2E,6E,10E,14E,18E,22E,26E,30E,34E)-3,7,11,15,19,23,27,31,35,39-decamethyltetraconta-2,6,10,14,18,22,26,30,34,38-decaen-1-yl]-5,6-dimethoxy-3-methylbenzene-1,4-diol  (cytosol)

46. Fumarate Reductase Complex (I.E. Frd, Involved In Anaerobic Respiration, Repressed In Aerobic Respiration), EC 1.3.5.1, 1.3.99.1
   Succinate + Ubiquinone-8 -> Fumarate + Ubiquinol-8  (cytosol)

47. Fumarate Reductase Complex (I.E. Frd, Involved In Anaerobic Respiration, Repressed In Aerobic Respiration), EC 1.3.5.1
   Succinate + Ubiquinone-9 -> Fumarate + 2,3-dimethoxy-5-methyl-6-[(2E,6E,10E,14E,18E,22E,26E,30E)-3,7,11,15,19,23,27,31,35-nonamethylhexatriaconta-2,6,10,14,18,22,26,30,34-nonaen-1-yl]benzene-1,4-diol  (cytosol)

48. Fumarate Reductase Complex (I.E. Frd, Involved In Anaerobic Respiration, Repressed In Aerobic Respiration), EC 1.3.5.1
   Succinate + Ubidecarenone -> Fumarate + 2-[(2E,6E,10E,14E,18E,22E,26E,30E,34E)-3,7,11,15,19,23,27,31,35,39-decamethyltetraconta-2,6,10,14,18,22,26,30,34,38-decaen-1-yl]-5,6-dimethoxy-3-methylbenzene-1,4-diol  (cytosol)

49. Dihydronicotinamide Adenine Dinucleotide-Coenzyme Q Reductase, EC 1.6.5.2, 1.6.5.3
   NADH + H+ + Ubiquinone-9 -> NAD + 2,3-dimethoxy-5-methyl-6-[(2E,6E,10E,14E,18E,22E,26E,30E)-3,7,11,15,19,23,27,31,35-nonamethylhexatriaconta-2,6,10,14,18,22,26,30,34-nonaen-1-yl]benzene-1,4-diol  (cytosol)

50. Fumarate Reductase Complex (I.E. Frd, Involved In Anaerobic Respiration, Repressed In Aerobic Respiration), EC 1.3.5.1
   Succinate + Ubiquinone-9 -> Fumarate + 2,3-dimethoxy-5-methyl-6-[(2E,6E,10E,14E,18E,22E,26E,30E)-3,7,11,15,19,23,27,31,35-nonamethylhexatriaconta-2,6,10,14,18,22,26,30,34-nonaen-1-yl]benzene-1,4-diol  (cytosol)

51. Rxn0-5330.W.Araexp.Cpd-9956_Ubiquinone-8, EC 1.6.5.2, 1.6.5.3, 1.6.5.9
   NADH + H+ + Ubiquinone-8 -> NAD + Ubiquinol-8  (cytosol)

52. Nadh Dehydrogenase (Ubiquinone), EC 1.6.5.2, 1.6.5.3, 1.6.5.9
   NADH + H+ + Ubiquinone-8 -> NAD + Ubiquinol-8  (cytosol)

53. Nadh Dehydrogenase (Ubiquinone), EC 1.6.5.2, 1.6.5.3, 1.6.5.9
   NADH + H+ + Ubiquinone-8 -> NAD + Ubiquinol-8  (cytosol)

54. SUCCINATE-DEHYDROGENASE-UBIQUINONE-RXN, EC 1.3.5.1, 1.3.99.1
   Succinate + Ubiquinone-8 -> Fumarate + Ubiquinol-8  (cytosol)

55. SUCCINATE-DEHYDROGENASE-UBIQUINONE-RXN, EC 1.3.5.1, 1.3.99.1
   Succinate + Ubiquinone-8 -> Fumarate + Ubiquinol-8  (cytosol)

56. Complex I dehydrogenase, EC 1.6.5.2, 1.6.5.3
   NADH + H+ + Ubidecarenone -> NAD + 2-[(2E,6E,10E,14E,18E,22E,26E,30E,34E)-3,7,11,15,19,23,27,31,35,39-decamethyltetraconta-2,6,10,14,18,22,26,30,34,38-decaen-1-yl]-5,6-dimethoxy-3-methylbenzene-1,4-diol  (cytosol)

57. Succinic Dehydrogenase, EC 1.3.5.1, 1.3.99.1
   Succinate + Ubiquinone-8 -> Fumarate + Ubiquinol-8  (cytosol)

58. Succinic Dehydrogenase, EC 1.3.5.1
   Succinate + Ubidecarenone -> Fumarate + 2-[(2E,6E,10E,14E,18E,22E,26E,30E,34E)-3,7,11,15,19,23,27,31,35,39-decamethyltetraconta-2,6,10,14,18,22,26,30,34,38-decaen-1-yl]-5,6-dimethoxy-3-methylbenzene-1,4-diol  (cytosol)

Subsystem: aerobic respiration I (cytochrome c)